Generated by homology with MetaCyc database (JunGeng/Microbiota-D3): heterolactic fermentation
Organism: Bacteroides uniformis ATCC 8492
12 reactions and 17 genes.

reaction | equation | compartment | EC | gene rule | PMID
RXN-15513: 2,3-bisphosphoglycerate-dependent phosphoglycerate mutase | 2-phospho-D-glycerate ⇌ 3-phospho-D-glycerate | system | 5.4.2.11 | gpmA [WP_005825796.1] or gpmA [WP_005827407.1] | -
PHOSGLYPHOS-RXN: phosphoglycerate kinase;3-phosphoglycerate kinase | ATP + 3-phospho-D-glycerate ⇌ ADP + 3-phospho-D-glyceroyl-phosphate | system | 2.7.2.3 | QWU49_RS10265 [WP_085929901.1] | -
GAPOXNPHOSPHN-RXN: glyceraldehyde-3-phosphate dehydrogenase;NAD-dependent glyceraldehyde-3-phosphate dehydrogenase;NAD+-dependent glyceraldehyde-3-phosphate dehydrogenase;glyceraldehyde 3-phosphate dehydrogenase | D-glyceraldehyde 3-phosphate + NAD+ + phosphate ⇌ 3-phospho-D-glyceroyl-phosphate + NADH + H+ | system | 1.2.1.12 | gap [WP_005835458.1] | -
GLUCOKIN-RXN: glucokinase;alpha-D-glucopyranose 6-kinase;ATP:D-glucose 6-phosphotransferase;hexokinase | ATP + D-Glucose → ADP + D-glucose-6-phosphate + H+ | system | 2.7.1.1, 2.7.1.2 | QWU49_RS08855 [WP_005823650.1] or QWU49_RS08260 [WP_005823887.1] or QWU49_RS18665 [WP_005827039.1] or QWU49_RS11725 [WP_005827914.1] or QWU49_RS00705 [WP_005833328.1] | -
GLU6PDEHYDROG-RXN: glucose-6-phosphate dehydrogenase;glucose-6-phosphate 1-dehydrogenase;NADP+-dependent glucose-6-phosphate dehydrogenase | D-glucose-6-phosphate + NADP+ → 6-phospho D-glucono-1,5-lactone + NADPH + H+ | system | 1.1.1.49 | zwf [WP_034525610.1] | -
6PGLUCONOLACT-RXN: 6-phosphogluconolactonase | 6-phospho D-glucono-1,5-lactone + H2O → D-gluconate 6-phosphate + H+ | system | 3.1.1.31 | QWU49_RS18120 [WP_005831925.1] | -
PGLUCISOM-RXN: phosphohexose isomerase;phosphoglucose isomerase;glucose-6-phosphate isomerase;Glucose-6-phosphate isomerase;glucose 6-phosphate isomerase | D-glucose-6-phosphate ⇌ beta-D-fructofuranose 6-phosphate | system | 5.3.1.9 | QWU49_RS19025 [WP_005827213.1] or QWU49_RS08850 [WP_009037083.1] | -
2PGADEHYDRAT-RXN: enolase;phosphoglycerate enolase;phosphopyruvate hydratase | 2-phospho-D-glycerate ⇌ phosphoenolpyruvate + H2O | system | 4.2.1.11 | eno [WP_005826824.1] or eno [WP_005831501.1] | -
PEPDEPHOS-RXN: pyruvate kinase | ADP + phosphoenolpyruvate + H+ → ATP + pyruvate | system | 2.7.1.40 | pyk [WP_005830765.1] | -
DLACTDEHYDROGNAD-RXN: D-lactate dehydrogenase | NADH + H+ + pyruvate → (R)-lactate + NAD+ | system | 1.1.1.28 | QWU49_RS17200 [WP_005831522.1] | -
RIBULP3EPIM-RXN: ribulose-phosphate 3-epimerase;ribulose phosphate 3-epimerase;pentose-5-phosphate 3-epimerase | D-ribulose 5-phosphate ⇌ D-xylulose 5-phosphate | system | 5.1.3.1 | rpe [WP_005830060.1] | -
PHOSACETYLTRANS-RXN: phosphate acetyltransferase;phosphotransacetylase | acetyl-CoA + phosphate ⇌ acetyl phosphate + CoA | system | 2.3.1.8 | pta [WP_005824889.1] | -

Genes: gpmA, QWU49_RS08855, QWU49_RS08260, QWU49_RS18665, QWU49_RS11725, QWU49_RS00705, zwf, gap, QWU49_RS17200, QWU49_RS18120, eno, rpe, QWU49_RS10265, pta, QWU49_RS19025, QWU49_RS08850, pyk